One subsystem of Clostridium beijerinckii NCIMB 8052 (cgj-tang/MAMBO_MCMC_run), a genome-scale metabolic model of Clostridium beijerinckii NCIMB 8052: 4 reactions and 5 genes.
The model file names no subsystems; reactions are grouped by the subsystem or pathway that their identifiers have in BiGG, VMH, KEGG or MetaCyc, so a group may be only a fragment of its pathway.

reaction | equation | compartment | EC | gene rule | PMID
GTP 7,8-8,9-dihydrolase Folate biosynthesis EC:3.5.4.16 | GTP + H2O => Formamidopyrimidine nucleoside triphosphate | cytosol | 3.5.4.16 | g.689.peg.1844 or g.689.peg.1491 or g.689.peg.460 | -
NADPH:6,7-dihydropteridine oxidoreductase Folate biosynthesis EC:1.5.1.34 | 6,7-dihydrobiopterin + H+ + NADPH => NADP+ + 5,6,7,8-tetrahydrobiopterin | cytosol | 1.5.1.34 | g.689.peg.2895 or g.689.peg.2498 | -
2-Amino-4-hydroxy-6-(erythro-1,2,3-trihydroxypropyl) dihydropteridine triphosphate 7,8-8,9-dihydrolase Folate biosynthesis EC:3.5.4.16 | 7,8-dihydroneopterin 3'-triphosphate(4-) + H2O => 2,5-Diamino-6-(5-triphosphoryl-3,4-trihydroxy-2-oxopentyl)- amino-4-oxopyrimidine | cytosol | 3.5.4.16 | g.689.peg.1844 or g.689.peg.1491 or g.689.peg.460 | -
GTP 7,8-8,9-dihydrolase Folate biosynthesis EC:3.5.4.16 | 2,5-Diaminopyrimidine nucleoside triphosphate => 2,5-Diamino-6-(5-triphosphoryl-3,4-trihydroxy-2-oxopentyl)- amino-4-oxopyrimidine | cytosol | 3.5.4.16 | g.689.peg.1844 or g.689.peg.460 or g.689.peg.1491 | -

Subsystem: TETRAHYDROBIOPTERIN METABOLISM